AGORA2 Salmonella enterica subsp enterica serovar Gallinarum str 287 91: genome-scale metabolic model of Salmonella enterica subsp enterica serovar Gallinarum str 287 91 (version 2.01)
AGORA2 reconstructs the metabolism of human-associated microbes: drafts from KBase/ModelSEED refined with the DEMETER pipeline (Heinken et al. 2023, PMID 36658342).

The model has 2359 reactions, 2129 metabolites and 1431 genes. Metabolites by compartment: cytosol 1709, extracellular space 210, periplasm 210.

Subsystems (reactions, genes):
- Transport, periplasmatic: 440, 0
- Exchange/demand reaction: 228, 111
- Glycerophospholipid metabolism: 202, 66
- Fatty acid synthesis: 131, 11
- Nucleotide interconversion: 85, 69
- Xenobiotics metabolism: 45, 41
- Arginine and proline metabolism: 43, 68
- Cell wall biosynthesis: 38, 39
- Glycolysis/gluconeogenesis: 37, 62
- Vitamin B12 metabolism: 36, 33
- Valine, leucine, and isoleucine metabolism: 34, 38
- Reactions with no subsystem: 34, 24
- Pentose phosphate pathway: 33, 53
- Pyruvate metabolism: 31, 63
- Lipopolysaccharide biosynthesis: 30, 31
- Pentose and glucuronate interconversions: 29, 55
- Methionine and cysteine metabolism: 29, 37
- Folate metabolism: 28, 30
- Fructose and mannose metabolism: 28, 54
- Ubiquinone and other terpenoid-quinone biosynthesis: 24, 19
- Tyrosine metabolism: 23, 31
- Citric acid cycle: 23, 39
- Pyrimidine synthesis: 23, 20
- Lysine metabolism: 22, 25
- Glycine, serine, alanine, and threonine metabolism: 22, 40
- Starch and sucrose metabolism: 22, 25
- Fatty acid oxidation: 21, 19
- Flavonoid, isoflavonoid, and polyphenol metabolism: 21, 19
- Histidine metabolism: 20, 28
- Phenylalanine metabolism: 20, 30
- Biotin metabolism: 19, 13
- Aminosugar metabolism: 19, 32
- NAD metabolism: 19, 29
- Terpenoid backbone biosynthesis: 19, 18
- Peptide metabolism: 18, 9
- Purine catabolism: 17, 23
- Miscellaneous: 17, 29
- Propanoate metabolism: 16, 37
- Pyrimidine catabolism: 16, 20
- Tryptophan metabolism: 16, 25
- Vitamin B6 metabolism: 15, 24
- Vitamin B2 metabolism: 15, 17
- Glyoxylate and dicarboxylate metabolism: 14, 37
- Thiamine metabolism: 14, 21
- CoA synthesis: 13, 12
- Glutathione metabolism: 13, 24
- Sulfur metabolism: 13, 21
- Purine synthesis: 13, 14
- Butanoate metabolism: 12, 11
- Glutamate metabolism: 12, 19
- Galactose metabolism: 12, 20
- Inositol phosphate metabolism: 12, 13
- Drug metabolism: 11, 2
- Alanine and aspartate metabolism: 11, 17
- Beta-alanine metabolism: 9, 18
- Aminobenzoate degradation: 9, 11
- Heme synthesis: 9, 11
- Urea cycle: 8, 19
- Sphingolipid metabolism: 8, 7
- Ascorbate and aldarate metabolism: 7, 13
- N-glycan degradation: 7, 8
- Others: 7, 10
- Plant polysaccharide degradation: 6, 4
- Nucleotide sugar metabolism: 6, 16
- Unassigned: 6, 19
- Methane metabolism: 5, 5
- Cholesterol metabolism: 5, 7
- O-glycan degradation: 5, 4
- Naphthalene degradation: 5, 3
- Nucleotide salvage pathway: 4, 6
- Phenylpropanoid biosynthesis: 4, 2
- Steroid metabolism: 4, 6
- Squalene and cholesterol synthesis: 4, 6
- Geraniol degradation: 4, 9
- Nitrogen metabolism: 4, 4
- Vitamin A metabolism: 4, 10
- Zeatin biosynthesis: 3, 3
- Fluorobenzoate degradation: 3, 1
- Tetrahydrobiopterin metabolism: 3, 2
- Primary amine metabolism: 3, 3
- Bile acid metabolism: 3, 2
- Fatty acid biosynthesis: 3, 2
- Taurine and hypotaurine metabolism: 3, 8
- Selenoamino acid metabolism: 3, 4
- ROS detoxification: 3, 9
- Polycyclic aromatic hydrocarbon degradation: 2, 1
- Toluene degradation: 2, 3
- Atrazine degradation: 2, 2
- Benzoate degradation: 2, 2
- Oxidative phosphorylation: 2, 4
- Biosynthesis of siderophore group nonribosomal peptides: 2, 3
- Nicotine degradation: 2, 2
- tRNA Charging: 2, 3
- Xylene degradation: 2, 1
- Histone phosphorylation: 2, 6
- Limonene and pinene degradation: 2, 3
- CoA catabolism: 2, 3
- Carbon fixation pathways in prokaryotes: 1, 4
- alpha-Linolenic acid metabolism: 1, 1
- Glycine, serine and threonine metabolism: 1, 1
- Phosphonate and phosphinate metabolism: 1, 1
- Ether lipid metabolism: 1, 1
- Transport, extracellular: 1, 0
- C5-branched dibasic acid metabolism: 1, 2
- Inorganic ion metabolism: 1, 1
- Arachidonic acid metabolism: 1, 2
- Alkaloid synthesis: 1, 1
- Chloroalkane and chloroalkene degradation: 1, 1
- D-Arginine and D-ornithine metabolism: 1, 2
- Oxalate metabolism: 1, 2
- Cyanoamino acid metabolism: 1, 5
- Aminophosphonate metabolism: 1, 2
- Lipoate metabolism: 1, 2
- Phosphatidylinositol phosphate metabolism: 1, 1
- Carbon fixation in photosynthetic organisms: 1, 1
- Isoquinoline alkaloid biosynthesis: 1, 1
- Bile acid synthesis: 1, 6